Cardiolipin Biosynthesis CL(12:0(3-OH)/15:0/12:0(3-OH)/15:0) (SMP0676869)

Organism: Shewanella denitrificans (strain OS217 / ATCC BAA-1090 / DSM 15013)
Category: Metabolite Pathway / Metabolic
Propagated by homology from SMP0641373

Summary:
Phospholipids are membrane components in E. coli. The major phospholipids of E. coli are phosphatidylethanolamine, phosphatidylglycerol, and cardiolipin. All phospholipids contain sn-glycerol-3-phosphate esterified with fatty acids at the sn-1 and sn-2 positions. The reaction starts from a glycerone phosphate (dihydroxyacetone phosphate) produced in glycolysis. The glycerone phosphate is transformed into an sn-glycerol 3-phosphate (glycerol 3 phosphate) by NADPH-driven glycerol-3-phosphate dehydrogenase. sn-Glycerol 3-phosphate is transformed to a 1-acyl-sn-glycerol 3-phosphate (lysophosphatidic acid). This can be achieved by an sn-glycerol-3-phosphate acyltransferase that interacts either with a long-chain acyl-CoA or with an acyl-[acp]. The 1-acyl-sn-glycerol 3-phosphate is transformed into a 1,2-diacyl-sn-glycerol 3-phosphate (phosphatidic acid) through a 1-acylglycerol-3-phosphate O-acyltransferase. This compound is then converted into a CPD-diacylglycerol through a CTP phosphatidate cytididyltransferase. CPD-diacylglycerol can be transformed either into an L-1-phosphatidylserine or an L-1-phosphatidylglycerol-phosphate through a phosphatidylserine synthase or a phosphatidylglycerophosphate synthase, respectively. The L-1-phosphatidylserine transforms into L-1-phosphatidylethanolamine through a phosphatidylserine decarboxylase. On the other hand, L-1-phosphatidylglycerol-phosphate gets transformed into an L-1-phosphatidyl-glycerol through a phosphatidylglycerophosphatase. These 2 products combine to produce a cardiolipin and an ethanolamine. The L-1 phosphatidyl-glycerol can also interact with cardiolipin synthase resulting in a glycerol and a cardiolipin.